Galactose metabolism in Gardnerella vaginalis
Subsystem of 2702.441 (emmamglass/bacterialvaginosis_interactions), a genome-scale metabolic model of Gardnerella vaginalis. It holds 6 reactions and 17 genes.
The model file names no subsystems; reactions are grouped by the subsystem or pathway that their identifiers have in BiGG, VMH, KEGG or MetaCyc, so a group may be only a fragment of its pathway.
The model names genes by KEGG entries, such as gvg:HMPREF0421_21182. These are probably homologs, not this organism's own genes.

1. ATP:D-galactose 1-phosphotransferase, EC 2.7.1.6
   Galactose + ATP ⇌ D-Galactose 1-phosphate + ADP + H+  (cytosol)
   Genes: gvg:HMPREF0421_21182

2. UDPglucose:alpha-D-galactose-1-phosphate uridylyltransferase, EC 2.7.7.12
   UDP-glucose + D-Galactose 1-phosphate ⇌ UDP-galactose + Glucose-1-phosphate  (cytosol)
   Genes: gvh:HMPREF9231_0439 or gvg:HMPREF0421_21183

3. 4-epimerase, EC 5.1.3.2
   UDP-glucose ⇌ UDP-galactose  (cytosol)
   Genes: gvg:HMPREF0421_21174 or con:TQ29_09885

4. UDP-D-galactopyranose furanomutase, EC 5.4.99.9
   UDP-galactose ⇌ UDP-D-galacto-1,4-furanose  (cytosol)
   Genes: lacy:A4V08_23345 or gvg:HMPREF0421_20414

5. Lactose galactohydrolase, EC 3.2.1.108
   beta-Lactose + H2O ⇌ beta D-Galactose + ALPHA-D-GLUCOSE  (cytosol)
   Genes: gvh:HMPREF9231_1385 or lrs:PX52LOC_03356 or gvg:HMPREF0421_21246 or tit:Thit_0052 or alus:STSP2_02529 or gvg:HMPREF0421_21247

6. Sucrose Alpha-Glucohydrolase, EC 3.2.1.10, 3.2.1.20, 3.2.1.26
   Sucrose + H2O ⇌ D-Fructose + ALPHA-D-GLUCOSE  (cytosol)
   Genes: bfr:BF1397 or gvg:HMPREF0421_20204 or ane:AN27039_2097 or gwc:GWCH70_0704